Indole alkaloid biosynthesis in Chloroflexus aurantiacus (strain ATCC 29366 / DSM 635 / J-10-fl)
Subsystem of Path2Models BMID000000140966, a genome-scale metabolic model of Chloroflexus aurantiacus (strain ATCC 29366 / DSM 635 / J-10-fl). It holds 1 reaction and 2 genes.
The model assigns no subsystems; reactions are grouped by the KEGG pathway of their KEGG reaction, so a group may be only a fragment of its pathway. Arrows are two-way because the pipeline did not curate directions.

reaction | equation | compartment | EC | gene rule | PMID
L-Tryptophan decarboxy-lyase | H(+) + L-tryptophan zwitterion <=> CO(2) + tryptaminium | intracellular | 4.1.1.28 | Caur_2842 or MetaCyc_GIXU_2888_MONOMER | -

Genes: Caur_2842, MetaCyc_GIXU_2888_MONOMER